One subsystem of Achromobacter xylosoxidans GCA_016599195.1 (cristalzucsd/Achromobacter_xylosoxidans), a genome-scale metabolic model of Achromobacter xylosoxidans: 159 reactions and 32 genes.
The model file names no subsystems; reactions are grouped by the subsystem or pathway that their identifiers have in BiGG, VMH, KEGG or MetaCyc, so a group may be only a fragment of its pathway.

reaction | equation | compartment | EC | gene rule | PMID
Glycerophosphodiester phosphodiesterase (Glycerophosphocholine) | Sn-Glycero-3-phosphocholine + H2O => H+ + Glycerol 3-phosphate + Choline | cytoplasm | 3.1.4.46, 3.1.4.2 | G_MBK1979823__46__1 | -
Phosphatidylglycerol synthase (n-C18:0) | Glycerol 3-phosphate + CDP-1,2-dioctadecanoylglycerol => H+ + CMP + Phosphatidylglycerophosphate (dioctadecanoyl, n-C18:0) | cytoplasm | 2.7.8.5 | G_MBK1981616__46__1 | -
Phosphatidylglycerol phosphate phosphatase (n-C18:0) | H2O + Phosphatidylglycerophosphate (dioctadecanoyl, n-C18:0) => Phosphate + Phosphatidylglycerol (dioctadecanoyl, n-C18:0) | cytoplasm | 3.1.3.27 | G_MBK1982248__46__1 | -
Glycerol-3-phosphate acyltransferase (C14:1) | Glycerol 3-phosphate + Cis-tetradec-7-enoyl-[acyl-carrier protein] (n-C14:1) => 1-tetradec-7-enoyl-sn-glycerol 3-phosphate + Acyl carrier protein | cytoplasm | 2.3.1.15 | G_MBK1978558__46__1 | -
1-tetradec-7-enoyl-sn-glycerol 3-phosphate O-acyltransferase (n-C14:1) | Cis-tetradec-7-enoyl-[acyl-carrier protein] (n-C14:1) + 1-tetradec-7-enoyl-sn-glycerol 3-phosphate => 1,2-ditetradec-7-enoyl-sn-glycerol 3-phosphate + Acyl carrier protein | cytoplasm | 2.3.1.51 | G_MBK1977836__46__1 or G_MBK1978135__46__1 | -
CDP-diacylglycerol synthetase (n-C14:1) | H+ + 1,2-ditetradec-7-enoyl-sn-glycerol 3-phosphate + CTP => CDP-1,2-ditetradec-7-enoylglycerol + Diphosphate | cytoplasm | 2.7.7.41 | G_MBK1979668__46__1 | -
Phosphatidylglycerol synthase (n-C14:1) | Glycerol 3-phosphate + CDP-1,2-ditetradec-7-enoylglycerol => Phosphatidylglycerophosphate (ditetradec-7-enoyl, n-C14:1) + H+ + CMP | cytoplasm | - | G_MBK1982977__46__1 | -
Phosphatidylglycerol phosphate phosphatase (n-C14:1) | Phosphatidylglycerophosphate (ditetradec-7-enoyl, n-C14:1) + H2O => Phosphate + Phosphatidylglycerol (ditetradec-7-enoyl, n-C14:1) | cytoplasm | - | G_MBK1982248__46__1 | -
Phosphatidylserine syntase (n-C14:1) | L-Serine + CDP-1,2-ditetradec-7-enoylglycerol => H+ + CMP + Phosphatidylserine (ditetradec-7-enoyl, n-C14:1) | cytoplasm | - | G_MBK1978392__46__1 | -
Phosphatidylserine decarboxylase (n-C14:1) | H+ + Phosphatidylserine (ditetradec-7-enoyl, n-C14:1) => Phosphatidylethanolamine (ditetradec-7-enoyl, n-C14:1) + CO2 | cytoplasm | - | G_MBK1979949__46__1 | -
Glycerol-3-phosphate acyltransferase (C18:1) | Glycerol 3-phosphate + Cis-octadec-11-enoyl-[acyl-carrier protein] (n-C18:1) => 1-octadec-11-enoyl-sn-glycerol 3-phosphate + Acyl carrier protein | cytoplasm | 2.3.1.15 | G_MBK1978558__46__1 | -
1-octadec-7-enoyl-sn-glycerol 3-phosphate O-acyltransferase (n-C18:1) | 1-octadec-11-enoyl-sn-glycerol 3-phosphate + Cis-octadec-11-enoyl-[acyl-carrier protein] (n-C18:1) => 1,2-dioctadec-11-enoyl-sn-glycerol 3-phosphate + Acyl carrier protein | cytoplasm | 2.3.1.51 | G_MBK1977836__46__1 or G_MBK1978135__46__1 | -
CDP-diacylglycerol synthetase (n-C18:1) | H+ + 1,2-dioctadec-11-enoyl-sn-glycerol 3-phosphate + CTP => Diphosphate + CDP-1,2-dioctadec-11-enoylglycerol | cytoplasm | 2.7.7.41 | G_MBK1979668__46__1 | -
Phosphatidylglycerol synthase (n-C18:1) | Glycerol 3-phosphate + CDP-1,2-dioctadec-11-enoylglycerol => H+ + CMP + Phosphatidylglycerophosphate (dioctadec-11-enoyl, n-C18:1) | cytoplasm | 2.7.8.5 | G_MBK1981616__46__1 | -
Phosphatidylglycerol phosphate phosphatase (n-C18:1) | H2O + Phosphatidylglycerophosphate (dioctadec-11-enoyl, n-C18:1) => Phosphate + Phosphatidylglycerol (dioctadec-11-enoyl, n-C18:1) | cytoplasm | 3.1.3.27 | G_MBK1982248__46__1 | -
Cyclopropane fatty acid synthase (Phosphatidylglycerol, n-C18:0) | 2 S-Adenosyl-L-methionine + Phosphatidylglycerol (dioctadec-11-enoyl, n-C18:1) => 2 H+ + 2 S-Adenosyl-L-homocysteine + Cyclopropane phosphatidylglycerol (dioctadec-11,12-cyclo-anoyl, n-C18:0 cyclo) | cytoplasm | 2.1.1.79 | G_MBK1980731__46__1 or G_MBK1981667__46__1 or G_MBK1982216__46__1 | -
Phosphatidylserine syntase (n-C18:1) | L-Serine + CDP-1,2-dioctadec-11-enoylglycerol => H+ + Phosphatidylserine (dioctadec-11-enoyl, n-C18:1) + CMP | cytoplasm | 2.7.8.8 | G_MBK1978392__46__1 | -
Phosphatidylserine decarboxylase (n-C18:1) | H+ + Phosphatidylserine (dioctadec-11-enoyl, n-C18:1) => Phosphatidylethanolamine (dioctadec-11-enoyl, n-C18:1) + CO2 | cytoplasm | 4.1.1.65 | G_MBK1979949__46__1 | -
Cyclopropane fatty acid synthase (Phosphatidylethanolamine, n-C18:0) | 2 S-Adenosyl-L-methionine + Phosphatidylethanolamine (dioctadec-11-enoyl, n-C18:1) => 2 H+ + 2 S-Adenosyl-L-homocysteine + Cyclopropane phosphatidylethanolamine (dioctadec-11,12-cyclo-anoyl, n-C18:0 cyclo) | cytoplasm | 2.1.1.79 | G_MBK1980731__46__1 or G_MBK1981667__46__1 or G_MBK1982216__46__1 | -
Glycerol-3-phosphate acyltransferase (C14:0) | Glycerol 3-phosphate + Myristoyl-ACP (n-C14:0ACP) => 1-tetradecanoyl-sn-glycerol 3-phosphate + Acyl carrier protein | cytoplasm | 2.3.1.15 | G_MBK1978554__46__1 | -
1-tetradecanoyl-sn-glycerol 3-phosphate O-acyltransferase (n-C14:0) | 1-tetradecanoyl-sn-glycerol 3-phosphate + Myristoyl-ACP (n-C14:0ACP) => 1,2-ditetradecanoyl-sn-glycerol 3-phosphate + Acyl carrier protein | cytoplasm | 2.3.1.51 | G_MBK1977836__46__1 or G_MBK1978135__46__1 | -
CDP-diacylglycerol synthetase (n-C14:0) | H+ + CTP + 1,2-ditetradecanoyl-sn-glycerol 3-phosphate => CDP-1,2-ditetradecanoylglycerol + Diphosphate | cytoplasm | 2.7.7.41 | G_MBK1979668__46__1 | -
Phosphatidylglycerol synthase (n-C14:0) | Glycerol 3-phosphate + CDP-1,2-ditetradecanoylglycerol => H+ + Phosphatidylglycerophosphate (ditetradecanoyl, n-C14:0) + CMP | cytoplasm | - | G_MBK1981616__46__1 | -
Phosphatidylglycerol phosphate phosphatase (n-C14:0) | Phosphatidylglycerophosphate (ditetradecanoyl, n-C14:0) + H2O => Phosphate + Phosphatidylglycerol (ditetradecanoyl, n-C14:0) | cytoplasm | - | G_MBK1982248__46__1 | -
Glycerol-3-phosphate acyltransferase (C16:0) | Glycerol 3-phosphate + Palmitoyl-ACP (n-C16:0ACP) => 1-hexadecanoyl-sn-glycerol 3-phosphate + Acyl carrier protein | cytoplasm | 2.3.1.15 | G_MBK1978558__46__1 | -
1-hexadecanoyl-sn-glycerol 3-phosphate O-acyltransferase (n-C16:0) | 1-hexadecanoyl-sn-glycerol 3-phosphate + Palmitoyl-ACP (n-C16:0ACP) => 1,2-dihexadecanoyl-sn-glycerol 3-phosphate + Acyl carrier protein | cytoplasm | 2.3.1.51 | G_MBK1977836__46__1 or G_MBK1978135__46__1 | -
CDP-diacylglycerol synthetase (n-C16:0) | 1,2-dihexadecanoyl-sn-glycerol 3-phosphate + H+ + CTP => Diphosphate + CDP-1,2-dihexadecanoylglycerol | cytoplasm | 2.7.7.41 | G_MBK1979668__46__1 | -
Phosphatidylglycerol synthase (n-C16:0) | Glycerol 3-phosphate + CDP-1,2-dihexadecanoylglycerol => H+ + Phosphatidylglycerophosphate (dihexadecanoyl, n-C16:0) + CMP | cytoplasm | 2.7.8.5 | G_MBK1981616__46__1 | -
Phosphatidylglycerol phosphate phosphatase (n-C16:0) | Phosphatidylglycerophosphate (dihexadecanoyl, n-C16:0) + H2O => Phosphate + Phosphatidylglycerol (dihexadecanoyl, n-C16:0) | cytoplasm | 3.1.3.27 | G_MBK1982248__46__1 | -
Phosphatidylserine syntase (n-C16:0) | L-Serine + CDP-1,2-dihexadecanoylglycerol => H+ + Phosphatidylserine (dihexadecanoyl, n-C16:0) + CMP | cytoplasm | 2.7.8.8 | G_MBK1978392__46__1 | -
Phosphatidylserine decarboxylase (n-C16:0) | H+ + Phosphatidylserine (dihexadecanoyl, n-C16:0) => Phosphatidylethanolamine (dihexadecanoyl, n-C16:0) + CO2 | cytoplasm | 4.1.1.65 | G_MBK1979949__46__1 | -
Glycerol-3-phosphate acyltransferase (C16:1) | Glycerol 3-phosphate + Cis-hexadec-9-enoyl-[acyl-carrier protein] (n-C16:1) => 1-hexadec-9-enoyl-sn-glycerol 3-phosphate + Acyl carrier protein | cytoplasm | 2.3.1.15 | G_MBK1978558__46__1 | -
1-hexadec-7-enoyl-sn-glycerol 3-phosphate O-acyltransferase (n-C16:1) | Cis-hexadec-9-enoyl-[acyl-carrier protein] (n-C16:1) + 1-hexadec-9-enoyl-sn-glycerol 3-phosphate => 1,2-dihexadec-9-enoyl-sn-glycerol 3-phosphate + Acyl carrier protein | cytoplasm | 2.3.1.51 | G_MBK1977836__46__1 or G_MBK1978135__46__1 | -
CDP-diacylglycerol synthetase (n-C16:1) | H+ + CTP + 1,2-dihexadec-9-enoyl-sn-glycerol 3-phosphate => CDP-1,2-dihexadec-9-enoylglycerol + Diphosphate | cytoplasm | 2.7.7.41 | G_MBK1979668__46__1 | -
Phosphatidylserine syntase (n-C16:1) | CDP-1,2-dihexadec-9-enoylglycerol + L-Serine => H+ + Phosphatidylserine (dihexadec-9-enoyl, n-C16:1) + CMP | cytoplasm | 2.7.8.8 | G_MBK1978392__46__1 | -
Phosphatidylserine decarboxylase (n-C16:1) | H+ + Phosphatidylserine (dihexadec-9-enoyl, n-C16:1) => Phosphatidylethanolamine (dihexadec-9enoyl, n-C16:1) + CO2 | cytoplasm | 4.1.1.65 | G_MBK1979949__46__1 | -
Cyclopropane fatty acid synthase (Phosphatidylethanolamine, n-C16:0) | 2 S-Adenosyl-L-methionine + Phosphatidylethanolamine (dihexadec-9enoyl, n-C16:1) => 2 H+ + Cyclopropane phosphatidylethanolamine (dihexadec-9,10-cyclo-anoyl, n-C16:0 cyclo) + 2 S-Adenosyl-L-homocysteine | cytoplasm | 2.1.1.79 | G_MBK1980731__46__1 or G_MBK1981667__46__1 or G_MBK1982216__46__1 | -
Phosphatidylglycerol synthase (n-C16:1) | CDP-1,2-dihexadec-9-enoylglycerol + Glycerol 3-phosphate => H+ + Phosphatidylglycerophosphate (dihexadec-9-enoyl, n-C16:1) + CMP | cytoplasm | 2.7.8.5 | G_MBK1981616__46__1 | -
Phosphatidylglycerol phosphate phosphatase (n-C16:1) | Phosphatidylglycerophosphate (dihexadec-9-enoyl, n-C16:1) + H2O => Phosphatidylglycerol (dihexadec-9-enoyl, n-C16:1) + Phosphate | cytoplasm | 3.1.3.27 | G_MBK1982248__46__1 | -
Cyclopropane fatty acid synthase (Phosphatidylglycerol, n-C16:0) | Phosphatidylglycerol (dihexadec-9-enoyl, n-C16:1) + 2 S-Adenosyl-L-methionine => 2 H+ + 2 S-Adenosyl-L-homocysteine + Cyclopropane phosphatidylglycerol (dihexadec-9,10-cyclo-anoyl, n-C16:0 cyclo) | cytoplasm | 2.1.1.79 | G_MBK1980731__46__1 or G_MBK1981667__46__1 or G_MBK1982216__46__1 | -
Glycerol-3-phosphate acyltransferase (C12:0) | Glycerol 3-phosphate + Dodecanoyl-ACP (n-C12:0ACP) => 1-dodecanoyl-sn-glycerol 3-phosphate + Acyl carrier protein | cytoplasm | 2.3.1.15 | G_MBK1978558__46__1 | -
1-tetradecanoyl-sn-glycerol 3-phosphate O-acyltransferase (n-C12:0) | Dodecanoyl-ACP (n-C12:0ACP) + 1-dodecanoyl-sn-glycerol 3-phosphate => 1,2-didodecanoyl-sn-glycerol 3-phosphate + Acyl carrier protein | cytoplasm | 2.3.1.51 | G_MBK1977836__46__1 or G_MBK1978135__46__1 | -
CDP-diacylglycerol synthetase (n-C12:0) | H+ + CTP + 1,2-didodecanoyl-sn-glycerol 3-phosphate => CDP-1,2-didodecanoylglycerol + Diphosphate | cytoplasm | 2.7.7.41 | G_MBK1979668__46__1 | -
Phosphatidylglycerol synthase (n-C12:0) | CDP-1,2-didodecanoylglycerol + Glycerol 3-phosphate => H+ + CMP + Phosphatidylglycerophosphate (didodecanoyl, n-C12:0) | cytoplasm | 2.7.8.5 | G_MBK1981616__46__1 | -
Phosphatidylglycerol phosphate phosphatase (n-C14:0) | H2O + Phosphatidylglycerophosphate (didodecanoyl, n-C12:0) => Phosphate + Phosphatidylglycerol (didodecanoyl, n-C12:0) | cytoplasm | 3.1.3.27 | G_MBK1982248__46__1 | -
Phosphatidylserine syntase (n-C12:0) | CDP-1,2-didodecanoylglycerol + L-Serine => H+ + Phosphatidylserine (didodecanoyl, n-C12:0) + CMP | cytoplasm | 2.7.8.8 | G_MBK1978392__46__1 | -
Phosphatidylserine decarboxylase (n-C12:0) | H+ + Phosphatidylserine (didodecanoyl, n-C12:0) => Phosphatidylethanolamine (didodecanoyl, n-C12:0) + CO2 | cytoplasm | 4.1.1.65 | G_MBK1979949__46__1 | -
Acyl-phosphate:glycerol-3-phosphate acyltransferase (C12:0) | Glycerol 3-phosphate + Dodecanoly-phosphate (n-C12:0) => H+ + Phosphate + 1-dodecanoyl-sn-glycerol 3-phosphate | cytoplasm | - | G_MBK1979809__46__1 | -
Acyl-phosphate:glycerol-3-phosphate acyltransferase (C18:0) | Glycerol 3-phosphate + Octadecanoyl-phosphate (n-C18:0) => H+ + Phosphate + 1-octadecanoyl-sn-glycerol 3-phosphate | cytoplasm | - | G_MBK1979809__46__1 | -
1-octadecanoyl-sn-glycerol 3-phosphate O-acyltransferase (n-C18:0) | Octadecanoyl-ACP (n-C18:0ACP) + 1-octadecanoyl-sn-glycerol 3-phosphate => 1,2-dioctadecanoyl-sn-glycerol 3-phosphate + Acyl carrier protein | cytoplasm | 2.3.1.51 | G_MBK1977836__46__1 or G_MBK1978135__46__1 | -
CDP-diacylglycerol synthetase (n-C18:0) | H+ + CTP + 1,2-dioctadecanoyl-sn-glycerol 3-phosphate => CDP-1,2-dioctadecanoylglycerol + Diphosphate | cytoplasm | 2.7.7.41 | G_MBK1979668__46__1 | -
Phosphatidylserine syntase (n-C18:0) | L-Serine + CDP-1,2-dioctadecanoylglycerol => H+ + Phosphatidylserine (dioctadecanoyl, n-C18:0) + CMP | cytoplasm | 2.7.8.8 | G_MBK1978392__46__1 | -
Phosphatidylserine decarboxylase (n-C18:0) | H+ + Phosphatidylserine (dioctadecanoyl, n-C18:0) => Phosphatidylethanolamine (dioctadecanoyl, n-C18:0) + CO2 | cytoplasm | 4.1.1.65 | G_MBK1979949__46__1 | -
Acyl-phosphate:glycerol-3-phosphate acyltransferase (C16:1) | Glycerol 3-phosphate + Hexadecanoyl-phosphate (n-C16:1) => H+ + Phosphate + 1-hexadec-9-enoyl-sn-glycerol 3-phosphate | cytoplasm | - | G_MBK1979809__46__1 | -
Acyl-phosphate:glycerol-3-phosphate acyltransferase (C16:0) | Glycerol 3-phosphate + Hexadecanoyl-phosphate (n-C16:0) => H+ + 1-hexadecanoyl-sn-glycerol 3-phosphate + Phosphate | cytoplasm | - | G_MBK1979809__46__1 | -
Acyl-phosphate:glycerol-3-phosphate acyltransferase (C18:1) | Glycerol 3-phosphate + Octadecanoyl-phosphate (n-C18:1) => 1-octadec-11-enoyl-sn-glycerol 3-phosphate + H+ + Phosphate | cytoplasm | - | G_MBK1979809__46__1 | -
Acyl-phosphate:glycerol-3-phosphate acyltransferase (C14:1) | Glycerol 3-phosphate + Tetradecanoyl-phosphate (n-C14:1) => H+ + Phosphate + 1-tetradec-7-enoyl-sn-glycerol 3-phosphate | cytoplasm | - | G_MBK1979809__46__1 | -
Acyl-phosphate:glycerol-3-phosphate acyltransferase (C14:0) | Glycerol 3-phosphate + Tetradecanoyl-phosphate (n-C14:0) => H+ + Phosphate + 1-tetradecanoyl-sn-glycerol 3-phosphate | cytoplasm | - | G_MBK1979809__46__1 | -
Glycerol-3-phosphate acyltransferase (C18:0) | Glycerol 3-phosphate + Octadecanoyl-ACP (n-C18:0ACP) => 1-octadecanoyl-sn-glycerol 3-phosphate + Acyl carrier protein | cytoplasm | 2.3.1.15 | G_MBK1979809__46__1 | -
Glycerophosphodiester phosphodiesterase (Glycerophosphoinositol) | H2O + Sn-Glycero-3-phospho-1-inositol => H+ + Glycerol 3-phosphate + Myo-Inositol | cytoplasm | 3.1.4.44 | G_MBK1979823__46__1 | -
Glycerophosphodiester phosphodiesterase (Glycerophosphocholine) | H2O + Sn-Glycero-3-phosphocholine => H+ + Choline + Glycerol 3-phosphate | periplasm | 3.1.4.46, 3.1.4.2 | G_MBK1979823__46__1 | -
Glycerophosphodiester phosphodiesterase (Glycerophosphoserine) | H2O + Glycerophosphoserine => H+ + L-Serine + Glycerol 3-phosphate | periplasm | 3.1.4.46 | G_MBK1979823__46__1 | -
Glycerophosphodiester phosphodiesterase (Glycerophosphoglycerol) | Glycerophosphoglycerol + H2O => H+ + Glycerol 3-phosphate + Glycerol | cytoplasm | 3.1.4.46 | G_MBK1979823__46__1 | -
Lysophospholipase L2 (2-acylglycerophosphoethanolamine, n-C18:0) | H2O + 2-Acyl-sn-glycero-3-phosphoethanolamine (n-C18:0) => H+ + Octadecanoate (n-C18:0) + Sn-Glycero-3-phosphoethanolamine | cytoplasm | 3.1.1.5 | G_MBK1977687__46__1 | -
Glycerophosphodiester phosphodiesterase (Glycerophosphoethanolamine) | Sn-Glycero-3-phosphoethanolamine + H2O => H+ + Glycerol 3-phosphate + Ethanolamine | cytoplasm | 3.1.4.46, 3.1.4.2 | G_MBK1979823__46__1 | -
2-acyl-glycerophospho-glycerol acyltransferase (n-C18:0) | Octadecanoate (n-C18:0) + 2-Acyl-sn-glycero-3-phosphoglycerol (n-C18:0) + ATP => Diphosphate + Phosphatidylglycerol (dioctadecanoyl, n-C18:0) + AMP | cytoplasm | - | G_MBK1977816__46__1 | -
2-acyl-glycerophospho-ethanolamine acyltransferase (n-C18:0) | Octadecanoate (n-C18:0) + ATP + 2-Acyl-sn-glycero-3-phosphoethanolamine (n-C18:0) => Diphosphate + Phosphatidylethanolamine (dioctadecanoyl, n-C18:0) + AMP | cytoplasm | 2.3.1.40 | G_MBK1978083__46__1 or G_MBK1981397__46__1 or G_MBK1981644__46__1 or G_MBK1980505__46__1 or G_MBK1981809__46__1 or G_MBK1977816__46__1 | -
Phosphatidylglycerol phosphate phosphatase (periplasm, n-C14:0) | H2O + Phosphatidylglycerophosphate (ditetradecanoyl, n-C14:0) => Phosphatidylglycerol (ditetradecanoyl, n-C14:0) + Phosphate | periplasm | - | G_MBK1982248__46__1 | -
Cardiolipin synthase (periplasmic, n-C14:0) | 2 Phosphatidylglycerol (ditetradecanoyl, n-C14:0) <=> Cardiolipin (tetratetradecanoyl, n-C14:0) + Glycerol | periplasm | - | G_MBK1981251__46__1 or G_MBK1982975__46__1 or G_MBK1981544__46__1 | -
Cardiolipin synthase (periplasmic, n-C18:1) | 2 Phosphatidylglycerol (dioctadec-11-enoyl, n-C18:1) <=> Glycerol + Cardiolipin (tetraoctadec-11-enoyl, n-C18:1) | periplasm | - | G_MBK1981251__46__1 or G_MBK1981544__46__1 | -
Cardiolipin synthase (periplasmic, n-C14:1) | 2 Phosphatidylglycerol (ditetradec-7-enoyl, n-C14:1) <=> Cardiolipin (tetratetradec-7-enoyl, n-C14:1) + Glycerol | periplasm | - | G_MBK1981251__46__1 or G_MBK1982975__46__1 or G_MBK1981544__46__1 | -
Cardiolipin synthase (periplasmic, n-C16:1) | 2 Phosphatidylglycerol (dihexadec-9-enoyl, n-C16:1) <=> Glycerol + Cardiolipin (tetrahexadec-9-enoyl, n-C16:1) | periplasm | - | - | -
Cardiolipin hydrolase (periplasm, n-C16:1) | H2O + Cardiolipin (tetrahexadec-9-enoyl, n-C16:1) => H+ + 1,2-dihexadec-9-enoyl-sn-glycerol 3-phosphate + Phosphatidylglycerol (dihexadec-9-enoyl, n-C16:1) | periplasm | - | - | -
Cardiolipin synthase (periplasmic, n-C18:0) | 2 Phosphatidylglycerol (dioctadecanoyl, n-C18:0) <=> Glycerol + Cardiolipin (tetraoctadecanoyl, n-C18:0) | periplasm | - | G_MBK1981251__46__1 | -
Cardiolipin synthase (periplasmic, n-C12:0) | 2 Phosphatidylglycerol (didodecanoyl, n-C12:0) <=> Cardiolipin (tetradodecanoyl, n-C12:0) + Glycerol | periplasm | - | G_MBK1981251__46__1 | -
Cardiolipin synthase (periplasmic, n-C16:0) | 2 Phosphatidylglycerol (dihexadecanoyl, n-C16:0) <=> Glycerol + Cardiolipin (tetrahexadecanoyl, n-C16:0) | periplasm | - | G_MBK1981251__46__1 | -
Phosphatidylglycerol phosphate phosphatase (periplasm, n-C14:1) | H2O + Phosphatidylglycerophosphate (ditetradec-7-enoyl, n-C14:1) => Phosphatidylglycerol (ditetradec-7-enoyl, n-C14:1) + Phosphate | periplasm | - | G_MBK1982248__46__1 | -
Phospholipase A2 (phosphatidylglycerol, n-C14:1) (periplasm) | H2O + Phosphatidylglycerol (ditetradec-7-enoyl, n-C14:1) => H+ + Tetradecenoate (n-C14:1) + 1-Acyl-sn-glycero-3-phosphoglycerol (n-C14:1) | periplasm | - | G_MBK1981592__46__1 | -
Lysophospholipase L1 (2-acylglycerophosphoglycerol, n-C14:1) (periplasm) | H2O + 1-Acyl-sn-glycero-3-phosphoglycerol (n-C14:1) => H+ + Tetradecenoate (n-C14:1) + Glycerophosphoglycerol | periplasm | - | G_MBK1979826__46__1 | -
Glycerophosphodiester phosphodiesterase (Glycerophosphoglycerol) | H2O + Glycerophosphoglycerol => H+ + Glycerol + Glycerol 3-phosphate | periplasm | 3.1.4.46 | G_MBK1979823__46__1 | -
Phosphatidylglycerol phosphate phosphatase (periplasm, n-C16:0) | H2O + Phosphatidylglycerophosphate (dihexadecanoyl, n-C16:0) => Phosphatidylglycerol (dihexadecanoyl, n-C16:0) + Phosphate | periplasm | 3.1.3.27 | G_MBK1982248__46__1 | -
Phosphatidylglycerol phosphate phosphatase (periplasm, n-C18:0) | H2O + Phosphatidylglycerophosphate (dioctadecanoyl, n-C18:0) => Phosphatidylglycerol (dioctadecanoyl, n-C18:0) + Phosphate | periplasm | 3.1.3.27 | G_MBK1982248__46__1 | -
Lysophospholipase L2 (2-acylglycerophosphotidate, n-C14:1) | 2-tetradec-7-enoyl-sn-glycerol 3-phosphate + H2O => 2 H+ + Glycerol 3-phosphate + Tetradecenoate (n-C14:1) | cytoplasm | 3.1.1.5 | G_MBK1977687__46__1 | -
2-acyl-glycerophospho-ethanolamine acyltransferase (n-C14:1) | ATP + Tetradecenoate (n-C14:1) + 2-Acyl-sn-glycero-3-phosphoethanolamine (n-C14:1) => Phosphatidylethanolamine (ditetradec-7-enoyl, n-C14:1) + Diphosphate + AMP | cytoplasm | - | G_MBK1977816__46__1 | -
2-acyl-glycerophospho-glycerol acyltransferase (n-C14:1) | ATP + 2-Acyl-sn-glycero-3-phosphoglycerol (n-C14:1) + Tetradecenoate (n-C14:1) => Diphosphate + Phosphatidylglycerol (ditetradec-7-enoyl, n-C14:1) + AMP | cytoplasm | - | G_MBK1978083__46__1 or G_MBK1981397__46__1 or G_MBK1981644__46__1 or G_MBK1980505__46__1 or G_MBK1981809__46__1 or G_MBK1977816__46__1 | -
Glycerophosphodiester phosphodiesterase (Glycerophosphoserine) | Glycerophosphoserine + H2O => H+ + Glycerol 3-phosphate + L-Serine | cytoplasm | 3.1.4.46 | G_MBK1979823__46__1 | -
Phosphatidylserine decarboxylase (n-C14:0) | H+ + Phosphatidylserine (ditetradecanoyl, n-C14:0) => Phosphatidylethanolamine (ditetradecanoyl, n-C14:0) + CO2 | cytoplasm | - | G_MBK1979949__46__1 | -
Lysophospholipase L1 (2-acylglycerophosphotidate, n-C14:1) (periplasm) | H2O + 1-tetradec-7-enoyl-sn-glycerol 3-phosphate => H+ + Tetradecenoate (n-C14:1) + Glycerol 3-phosphate | periplasm | 3.1.1.5 | G_MBK1977687__46__1 | -
Lysophospholipase L1 (2-acylglycerophosphotidate, n-C18:0) (periplasm) | 1-octadecanoyl-sn-glycerol 3-phosphate + H2O => H+ + Octadecanoate (n-C18:0) + Glycerol 3-phosphate | periplasm | 3.1.1.5 | G_MBK1977687__46__1 | -
Phosphatidylglycerol phosphate phosphatase (periplasm, n-C14:0) | H2O + Phosphatidylglycerophosphate (didodecanoyl, n-C12:0) => Phosphatidylglycerol (didodecanoyl, n-C12:0) + Phosphate | periplasm | 3.1.3.27 | G_MBK1982248__46__1 | -
Phosphatidylglycerol phosphate phosphatase (periplasm, n-C18:1) | H2O + Phosphatidylglycerophosphate (dioctadec-11-enoyl, n-C18:1) => Phosphatidylglycerol (dioctadec-11-enoyl, n-C18:1) + Phosphate | periplasm | 3.1.3.27 | G_MBK1982248__46__1 | -
Lysophospholipase L2 (2-acylglycerophosphoethanolamine, n-C16:0) | 2-Acyl-sn-glycero-3-phosphoethanolamine (n-C16:0) + H2O => H+ + Sn-Glycero-3-phosphoethanolamine + Hexadecanoate (n-C16:0) | cytoplasm | 3.1.1.5 | G_MBK1977687__46__1 | -
2-acyl-glycerophospho-ethanolamine acyltransferase (n-C16:0) | ATP + 2-Acyl-sn-glycero-3-phosphoethanolamine (n-C16:0) + Hexadecanoate (n-C16:0) => Diphosphate + Phosphatidylethanolamine (dihexadecanoyl, n-C16:0) + AMP | cytoplasm | 2.3.1.40 | G_MBK1978083__46__1 or G_MBK1981397__46__1 or G_MBK1981644__46__1 or G_MBK1980505__46__1 or G_MBK1981809__46__1 or G_MBK1977816__46__1 | -
2-acyl-glycerophospho-glycerol acyltransferase (n-C16:0) | ATP + 2-Acyl-sn-glycero-3-phosphoglycerol (n-C16:0) + Hexadecanoate (n-C16:0) => Diphosphate + Phosphatidylglycerol (dihexadecanoyl, n-C16:0) + AMP | cytoplasm | - | G_MBK1977816__46__1 | -
Diacylglycerol kinase (n-C14:0) | ATP + 1,2-Diacyl-sn-glycerol (ditetradecanoyl, n-C14:0) => H+ + ADP + 1,2-ditetradecanoyl-sn-glycerol 3-phosphate | cytoplasm | - | G_MBK1982244__46__1 | -
Diacylglycerol kinase (n-C16:0) | ATP + 1,2-Diacyl-sn-glycerol (dihexadecanoyl, n-C16:0) => 1,2-dihexadecanoyl-sn-glycerol 3-phosphate + H+ + ADP | cytoplasm | 2.7.1.107 | G_MBK1982244__46__1 | -
Diacylglycerol kinase (n-C14:1) | ATP + 1,2-Diacyl-sn-glycerol (ditetradec-7-enoyl, n-C14:1) => H+ + 1,2-ditetradec-7-enoyl-sn-glycerol 3-phosphate + ADP | cytoplasm | - | G_MBK1982244__46__1 | -
Diacylglycerol kinase (n-C16:1) | ATP + 1,2-Diacyl-sn-glycerol (dihexadec-9-enoyl, n-C16:1) => H+ + ADP + 1,2-dihexadec-9-enoyl-sn-glycerol 3-phosphate | cytoplasm | - | G_MBK1982244__46__1 | -
Phosphatidylglycerol phosphate phosphatase (periplasm, n-C16:1) | H2O + Phosphatidylglycerophosphate (dihexadec-9-enoyl, n-C16:1) => Phosphatidylglycerol (dihexadec-9-enoyl, n-C16:1) + Phosphate | periplasm | 3.1.3.27 | G_MBK1982248__46__1 | -
Diacylglycerol kinase (n-C18:0) | ATP + 1,2-Diacyl-sn-glycerol (dioctadecanoyl, n-C18:0) => H+ + ADP + 1,2-dioctadecanoyl-sn-glycerol 3-phosphate | cytoplasm | - | G_MBK1982244__46__1 | -
Diacylglycerol kinase (n-C18:1) | ATP + 1,2-Diacyl-sn-glycerol (dioctadec-11-enoyl, n-C18:1) => H+ + 1,2-dioctadec-11-enoyl-sn-glycerol 3-phosphate + ADP | cytoplasm | - | G_MBK1982244__46__1 | -
Lysophospholipase L1 (2-acylglycerophosphotidate, n-C12:0) (periplasm) | 1-dodecanoyl-sn-glycerol 3-phosphate + H2O => H+ + Dodecanoate (n-C12:0) + Glycerol 3-phosphate | periplasm | 3.1.1.5 | G_MBK1977687__46__1 | -
Lysophospholipase L1 (2-acylglycerophosphotidate, n-C14:0) (periplasm) | H2O + 1-tetradecanoyl-sn-glycerol 3-phosphate => H+ + Tetradecanoate (n-C14:0) + Glycerol 3-phosphate | periplasm | 3.1.1.5 | G_MBK1977687__46__1 | -
Lysophospholipase L2 (2-acylglycerophosphotidate, n-C12:0) | 2-dodecanoyl-sn-glycerol 3-phosphate + H2O => 2 H+ + Glycerol 3-phosphate + Dodecanoate (n-C12:0) | cytoplasm | 3.1.1.5 | G_MBK1977687__46__1 | -
2-acyl-glycerophospho-ethanolamine acyltransferase (n-C12:0) | 2-Acyl-sn-glycero-3-phosphoethanolamine (n-C12:0) + ATP + Dodecanoate (n-C12:0) => Phosphatidylethanolamine (didodecanoyl, n-C12:0) + Diphosphate + AMP | cytoplasm | - | G_MBK1978083__46__1 or G_MBK1981397__46__1 or G_MBK1981644__46__1 or G_MBK1980505__46__1 or G_MBK1981809__46__1 or G_MBK1977816__46__1 | -
2-acyl-glycerophospho-glycerol acyltransferase (n-C12:0) | 2-Acyl-sn-glycero-3-phosphoglycerol (n-C12:0) + ATP + Dodecanoate (n-C12:0) => Phosphatidylglycerol (didodecanoyl, n-C12:0) + Diphosphate + AMP | cytoplasm | - | G_MBK1978083__46__1 or G_MBK1981397__46__1 or G_MBK1981644__46__1 or G_MBK1980505__46__1 or G_MBK1981809__46__1 or G_MBK1977816__46__1 | -
Lysophospholipase L1 (2-acylglycerophosphotidate, n-C16:1) (periplasm) | H2O + 1-hexadec-9-enoyl-sn-glycerol 3-phosphate => H+ + Glycerol 3-phosphate + Hexadecenoate (n-C16:1) | periplasm | - | G_MBK1977687__46__1 | -
Lysophospholipase L1 (2-acylglycerophosphotidate, n-C16:0) (periplasm) | H2O + 1-hexadecanoyl-sn-glycerol 3-phosphate => Hexadecanoate (n-C16:0) + H+ + Glycerol 3-phosphate | periplasm | 3.1.1.5 | G_MBK1977687__46__1 | -
Lysophospholipase L2 (2-acylglycerophosphotidate, n-C14:0) | 2-tetradecanoyl-sn-glycerol 3-phosphate + H2O => 2 H+ + Glycerol 3-phosphate + Tetradecanoate (n-C14:0) | cytoplasm | 3.1.1.5 | G_MBK1977687__46__1 | -
2-acyl-glycerophospho-ethanolamine acyltransferase (n-C14:0) | 2-Acyl-sn-glycero-3-phosphoethanolamine (n-C14:0) + ATP + Tetradecanoate (n-C14:0) => Diphosphate + Phosphatidylethanolamine (ditetradecanoyl, n-C14:0) + AMP | cytoplasm | - | G_MBK1978083__46__1 or G_MBK1981397__46__1 or G_MBK1981644__46__1 or G_MBK1980505__46__1 or G_MBK1981809__46__1 or G_MBK1977816__46__1 | -
2-acyl-glycerophospho-glycerol acyltransferase (n-C14:0) | ATP + Tetradecanoate (n-C14:0) + 2-Acyl-sn-glycero-3-phosphoglycerol (n-C14:0) => Diphosphate + AMP + Phosphatidylglycerol (ditetradecanoyl, n-C14:0) | cytoplasm | - | G_MBK1978083__46__1 or G_MBK1981397__46__1 or G_MBK1981644__46__1 or G_MBK1980505__46__1 or G_MBK1981809__46__1 or G_MBK1977816__46__1 | -
Lysophospholipase L2 (2-acylglycerophosphotidate, n-C16:0) | 2-hexadecanoyl-sn-glycerol 3-phosphate + H2O => 2 H+ + Glycerol 3-phosphate + Hexadecanoate (n-C16:0) | cytoplasm | 3.1.1.5 | G_MBK1977687__46__1 | -
Lysophospholipase L2 (2-acylglycerophosphotidate, n-C16:1) | H2O + 2-hexadec-9-enoyl-sn-glycerol 3-phosphate => 2 H+ + Hexadecenoate (n-C16:1) + Glycerol 3-phosphate | cytoplasm | - | G_MBK1977687__46__1 | -
2-acyl-glycerophospho-ethanolamine acyltransferase (n-C16:1) | Hexadecenoate (n-C16:1) + ATP + 2-Acyl-sn-glycero-3-phosphoethanolamine (n-C16:1) => Diphosphate + Phosphatidylethanolamine (dihexadec-9enoyl, n-C16:1) + AMP | cytoplasm | - | G_MBK1977816__46__1 | -
2-acyl-glycerophospho-glycerol acyltransferase (n-C16:1) | Hexadecenoate (n-C16:1) + ATP + 2-Acyl-sn-glycero-3-phosphoglycerol (n-C16:1) => Phosphatidylglycerol (dihexadec-9-enoyl, n-C16:1) + Diphosphate + AMP | cytoplasm | - | G_MBK1978083__46__1 or G_MBK1981397__46__1 or G_MBK1981644__46__1 or G_MBK1980505__46__1 or G_MBK1981809__46__1 or G_MBK1977816__46__1 | -
Lysophospholipase L2 (2-acylglycerophosphotidate, n-C18:0) | 2-octadecanoyl-sn-glycerol 3-phosphate + H2O => 2 H+ + Glycerol 3-phosphate + Octadecanoate (n-C18:0) | cytoplasm | 3.1.1.5 | G_MBK1977687__46__1 | -
Acyl-(acyl carrier protein):phosphate acyltransferase (C14:0) | H+ + Phosphate + Myristoyl-ACP (n-C14:0ACP) => Tetradecanoyl-phosphate (n-C14:0) + Acyl carrier protein | cytoplasm | - | G_MBK1978558__46__1 and G_MBK1978554__46__1 | -
Acylphosphatase (C14:0) | Tetradecanoyl-phosphate (n-C14:0) + H2O => 2 H+ + Phosphate + Tetradecanoate (n-C14:0) | cytoplasm | - | G_MBK1977241__46__1 | -
Acyl-(acyl carrier protein):phosphate acyltransferase (C14:1) | H+ + Cis-tetradec-7-enoyl-[acyl-carrier protein] (n-C14:1) + Phosphate => Tetradecanoyl-phosphate (n-C14:1) + Acyl carrier protein | cytoplasm | - | G_MBK1978558__46__1 and G_MBK1978554__46__1 | -
Acylphosphatase (C14:1) | Tetradecanoyl-phosphate (n-C14:1) + H2O => 2 H+ + Phosphate + Tetradecenoate (n-C14:1) | cytoplasm | - | G_MBK1977241__46__1 | -
Acyl-(acyl carrier protein):phosphate acyltransferase (C16:1) | H+ + Cis-hexadec-9-enoyl-[acyl-carrier protein] (n-C16:1) + Phosphate => Hexadecanoyl-phosphate (n-C16:1) + Acyl carrier protein | cytoplasm | - | G_MBK1978554__46__1 | -
Acylphosphatase (C16:1) | Hexadecanoyl-phosphate (n-C16:1) + H2O => 2 H+ + Hexadecenoate (n-C16:1) + Phosphate | cytoplasm | - | G_MBK1977241__46__1 | -
Acyl-(acyl carrier protein):phosphate acyltransferase (C18:0) | H+ + Phosphate + Octadecanoyl-ACP (n-C18:0ACP) => Octadecanoyl-phosphate (n-C18:0) + Acyl carrier protein | cytoplasm | - | G_MBK1978554__46__1 | -
Acylphosphatase (C18:0) | H2O + Octadecanoyl-phosphate (n-C18:0) => 2 H+ + Octadecanoate (n-C18:0) + Phosphate | cytoplasm | - | G_MBK1977241__46__1 | -
Acyl-(acyl carrier protein):phosphate acyltransferase (C12:0) | H+ + Phosphate + Dodecanoyl-ACP (n-C12:0ACP) => Dodecanoly-phosphate (n-C12:0) + Acyl carrier protein | cytoplasm | - | G_MBK1978554__46__1 and G_MBK1978558__46__1 | -
Acylphosphatase (C12:0) | Dodecanoly-phosphate (n-C12:0) + H2O => 2 H+ + Phosphate + Dodecanoate (n-C12:0) | cytoplasm | - | G_MBK1977241__46__1 | -
Acyl-(acyl carrier protein):phosphate acyltransferase (C16:0) | H+ + Phosphate + Palmitoyl-ACP (n-C16:0ACP) => Hexadecanoyl-phosphate (n-C16:0) + Acyl carrier protein | cytoplasm | - | G_MBK1978558__46__1 and G_MBK1978554__46__1 | -
Acylphosphatase (C16:0) | Hexadecanoyl-phosphate (n-C16:0) + H2O => 2 H+ + Phosphate + Hexadecanoate (n-C16:0) | cytoplasm | - | G_MBK1977241__46__1 | -
Acyl-(acyl carrier protein):phosphate acyltransferase (C18:1) | H+ + Phosphate + Cis-octadec-11-enoyl-[acyl-carrier protein] (n-C18:1) => Octadecanoyl-phosphate (n-C18:1) + Acyl carrier protein | cytoplasm | - | G_MBK1978558__46__1 and G_MBK1978554__46__1 | -
Acylphosphatase (C18:1) | H2O + Octadecanoyl-phosphate (n-C18:1) => 2 H+ + Octadecenoate (n-C18:1) + Phosphate | cytoplasm | - | G_MBK1977241__46__1 | -
2-acyl-glycerophospho-glycerol acyltransferase (n-C18:1) | Octadecenoate (n-C18:1) + ATP + 2-Acyl-sn-glycero-3-phosphoglycerol (n-C18:1) => Diphosphate + Phosphatidylglycerol (dioctadec-11-enoyl, n-C18:1) + AMP | cytoplasm | - | G_MBK1977816__46__1 | -
2-acyl-glycerophospho-ethanolamine acyltransferase (n-C18:1) | Octadecenoate (n-C18:1) + ATP + 2-Acyl-sn-glycero-3-phosphoethanolamine (n-C18:1) => Phosphatidylethanolamine (dioctadec-11-enoyl, n-C18:1) + Diphosphate + AMP | cytoplasm | - | G_MBK1978083__46__1 or G_MBK1981397__46__1 or G_MBK1981644__46__1 or G_MBK1980505__46__1 or G_MBK1981809__46__1 or G_MBK1977816__46__1 | -
Lysophospholipase L1 (2-acylglycerophosphotidate, n-C18:1) (periplasm) | H2O + 1-octadec-11-enoyl-sn-glycerol 3-phosphate => Octadecenoate (n-C18:1) + H+ + Glycerol 3-phosphate | periplasm | - | G_MBK1979826__46__1 | -
Lysophospholipase L1 (2-acylglycerophosphoglycerol, n-C14:0) (periplasm) | H2O + 1-Acyl-sn-glycero-3-phosphoglycerol (n-C14:0) => H+ + Tetradecanoate (n-C14:0) + Glycerophosphoglycerol | periplasm | - | G_MBK1979826__46__1 | -
Lysophospholipase L1 (2-acylglycerophosphoethanolamine, n-C16:1) (periplasm) | H2O + 1-Acyl-sn-glycero-3-phosphoethanolamine (n-C16:1) => H+ + Sn-Glycero-3-phosphoethanolamine + Hexadecenoate (n-C16:1) | periplasm | - | G_MBK1979826__46__1 | -
Glycerophosphodiester phosphodiesterase (Glycerophosphoethanolamine) | H2O + Sn-Glycero-3-phosphoethanolamine => H+ + Glycerol 3-phosphate + Ethanolamine | periplasm | 3.1.4.46, 3.1.4.2 | G_MBK1979823__46__1 | -
Lysophospholipase L1 (2-acylglycerophosphoethanolamine, n-C14:0) (periplasm) | H2O + 1-Acyl-sn-glycero-3-phosphoethanolamine (n-C14:0) => H+ + Sn-Glycero-3-phosphoethanolamine + Tetradecanoate (n-C14:0) | periplasm | - | G_MBK1979826__46__1 | -
Lysophospholipase L1 (2-acylglycerophosphoglycerol, n-C12:0) (periplasm) | H2O + 1-Acyl-sn-glycero-3-phosphoglycerol (n-C12:0) => H+ + Glycerophosphoglycerol + Dodecanoate (n-C12:0) | periplasm | - | G_MBK1979826__46__1 | -
Lysophospholipase L1 (2-acylglycerophosphoglycerol, n-C16:1) (periplasm) | H2O + 1-Acyl-sn-glycero-3-phosphoglycerol (n-C16:1) => H+ + Glycerophosphoglycerol + Hexadecenoate (n-C16:1) | periplasm | - | G_MBK1979826__46__1 | -
Lysophospholipase L1 (2-acylglycerophosphoglycerol, n-C16:0) (periplasm) | H2O + 1-Acyl-sn-glycero-3-phosphoglycerol (n-C16:0) => Hexadecanoate (n-C16:0) + H+ + Glycerophosphoglycerol | periplasm | - | G_MBK1979826__46__1 | -
Lysophospholipase L1 (2-acylglycerophosphoethanolamine, n-C18:1) (periplasm) | H2O + 1-Acyl-sn-glycero-3-phosphoethanolamine (n-C18:1) => Octadecenoate (n-C18:1) + H+ + Sn-Glycero-3-phosphoethanolamine | periplasm | - | G_MBK1979826__46__1 | -
Lysophospholipase L1 (2-acylglycerophosphoethanolamine, n-C18:0) (periplasm) | H2O + 1-Acyl-sn-glycero-3-phosphoethanolamine (n-C18:0) => H+ + Sn-Glycero-3-phosphoethanolamine + Octadecanoate (n-C18:0) | periplasm | - | G_MBK1979826__46__1 | -
Lysophospholipase L1 (2-acylglycerophosphoethanolamine, n-C16:0) (periplasm) | H2O + 1-Acyl-sn-glycero-3-phosphoethanolamine (n-C16:0) => Hexadecanoate (n-C16:0) + H+ + Sn-Glycero-3-phosphoethanolamine | periplasm | - | G_MBK1979826__46__1 | -
Lysophospholipase L1 (2-acylglycerophosphoethanolamine, n-C14:1) (periplasm) | H2O + 1-Acyl-sn-glycero-3-phosphoethanolamine (n-C14:1) => H+ + Sn-Glycero-3-phosphoethanolamine + Tetradecenoate (n-C14:1) | periplasm | - | G_MBK1979826__46__1 | -
Lysophospholipase L1 (2-acylglycerophosphoglycerol, n-C18:1) (periplasm) | H2O + 1-Acyl-sn-glycero-3-phosphoglycerol (n-C18:1) => Octadecenoate (n-C18:1) + H+ + Glycerophosphoglycerol | periplasm | - | G_MBK1979826__46__1 | -
Lysophospholipase L1 (2-acylglycerophosphoglycerol, n-C18:0) (periplasm) | H2O + 1-Acyl-sn-glycero-3-phosphoglycerol (n-C18:0) => H+ + Octadecanoate (n-C18:0) + Glycerophosphoglycerol | periplasm | - | G_MBK1979826__46__1 | -
Aldose reductase (acetol) | H+ + Nicotinamide adenine dinucleotide - reduced + Acetol cytosol => Nicotinamide adenine dinucleotide + (R)-Propane-1,2-diol | cytoplasm | - | G_MBK1981310__46__1 | -
Diacylglycerol kinase (n-C12:0) | ATP + 1,2-Diacyl-sn-glycerol (didodecanoyl, n-C12:0) => H+ + ADP + 1,2-didodecanoyl-sn-glycerol 3-phosphate | cytoplasm | - | G_MBK1978470__46__1 | -
Phospholipase A1 (phosphatidate, n-C18:0) (periplasm) | H2O + 1,2-dioctadecanoyl-sn-glycerol 3-phosphate => Octadecanoate (n-C18:0) + 2-octadecanoyl-sn-glycerol 3-phosphate | periplasm | 3.1.1.32 | G_MBK1981592__46__1 | -
Phospholipase A1 (phosphatidate, n-C16:0) (periplasm) | H2O + 1,2-dihexadecanoyl-sn-glycerol 3-phosphate => Hexadecanoate (n-C16:0) + 2-hexadecanoyl-sn-glycerol 3-phosphate | periplasm | 3.1.1.32 | G_MBK1981592__46__1 | -
Phospholipase A1 (phosphatidate, n-C14:1) (periplasm) | H2O + 1,2-ditetradec-7-enoyl-sn-glycerol 3-phosphate => 2-tetradec-7-enoyl-sn-glycerol 3-phosphate + Tetradecenoate (n-C14:1) | periplasm | 3.1.1.32 | G_MBK1981592__46__1 | -
Phospholipase A1 (phosphatidate, n-C14:0) (periplasm) | H2O + 1,2-ditetradecanoyl-sn-glycerol 3-phosphate => 2-tetradecanoyl-sn-glycerol 3-phosphate + Tetradecanoate (n-C14:0) | periplasm | 3.1.1.32 | G_MBK1981592__46__1 | -
Phospholipase A1 (phosphatidate, n-C12:0) (periplasm) | H2O + 1,2-didodecanoyl-sn-glycerol 3-phosphate => Dodecanoate (n-C12:0) + 2-dodecanoyl-sn-glycerol 3-phosphate | periplasm | 3.1.1.32 | G_MBK1981592__46__1 | -
Phospholipase A2 (phosphatidylethanolamine, n-C12:0) (periplasm) | H2O + Phosphatidylethanolamine (didodecanoyl, n-C12:0) => H+ + 1-Acyl-sn-glycero-3-phosphoethanolamine (n-C12:0) + Dodecanoate (n-C12:0) | periplasm | - | G_MBK1981592__46__1 | -
Lysophospholipase L1 (2-acylglycerophosphoethanolamine, n-C12:0) (periplasm) | H2O + 1-Acyl-sn-glycero-3-phosphoethanolamine (n-C12:0) => H+ + Sn-Glycero-3-phosphoethanolamine + Dodecanoate (n-C12:0) | periplasm | - | G_MBK1979826__46__1 | -
Phospholipase A1 (phosphatidylethanolamine, n-C18:0) (periplasm) | H2O + Phosphatidylethanolamine (dioctadecanoyl, n-C18:0) => H+ + Octadecanoate (n-C18:0) + 2-Acyl-sn-glycero-3-phosphoethanolamine (n-C18:0) | periplasm | 3.1.1.32 | G_MBK1981592__46__1 | -
Phospholipase A1 (phosphatidylethanolamine, n-C16:0) (periplasm) | H2O + Phosphatidylethanolamine (dihexadecanoyl, n-C16:0) => Hexadecanoate (n-C16:0) + H+ + 2-Acyl-sn-glycero-3-phosphoethanolamine (n-C16:0) | periplasm | 3.1.1.32 | G_MBK1981592__46__1 | -
Phospholipase A1 (phosphatidylethanolamine, n-C14:0) (periplasm) | Phosphatidylethanolamine (ditetradecanoyl, n-C14:0) + H2O => 2-Acyl-sn-glycero-3-phosphoethanolamine (n-C14:0) + H+ + Tetradecanoate (n-C14:0) | periplasm | - | G_MBK1981592__46__1 | -
Apolipoprotein N-acyltransferase (phosphatidylethanolamine, periplasm) | Applipoprotein + Phosphatidylethanolamine (dihexadecanoyl, n-C16:0) => Lipoprotein + 2-Acyl-sn-glycero-3-phosphoethanolamine (n-C16:0) | periplasm | - | G_MBK1981919__46__1 | -

Subsystem: Glycerophospholipid metabolism